Glycerophospholipid metabolism in Lachnoclostridium nov ERR171273 (part 2 of 2)
Subsystem of AGORA2 Lachnoclostridium nov ERR171273, a genome-scale metabolic model of Lachnoclostridium nov ERR171273, version 2.01. It holds 173 reactions and 24 genes.
Reactions are grouped by the subsystem they have in other AGORA2 strains.

89. isotetradecanoyl-glycerol-3-phosphate O-acyltransferase, EC 2.3.1.15
   Glycerol 3-phosphate + H+ + fa1coa,Iso-C14:0 CoA Isotetradecanoyl-CoA => 1-isotetradecanoyl-sn-glycerol 3-phosphate (12-methyl-tridecanoyl, iso-C14) + CoA  (cytoplasm)
   Genes: ERR171273.contigs.RAST.CDS.1182 and ERR171273.contigs.RAST.CDS.2088
   MetaNetX MNXR28664

90. isotetradecanoyl-1-acylglycerol-3-phosphate O-acyltransferase, EC 2.3.1.51
   1-isotetradecanoyl-sn-glycerol 3-phosphate (12-methyl-tridecanoyl, iso-C14) + fa1coa,Iso-C14:0 CoA Isotetradecanoyl-CoA => CoA + H+ + 1,2-diisotetradecanoyl-sn-glycerol 3-phosphate (12-methyl-tridecanoyl, iso-C14)  (cytoplasm)
   Genes: ERR171273.contigs.RAST.CDS.2596 or ERR171273.contigs.RAST.CDS.743
   MetaNetX MNXR28673

91. isotetradecanoyl-phosphatidate cytidylyltransferase, EC 2.7.7.41
   CTP + H+ + 1,2-diisotetradecanoyl-sn-glycerol 3-phosphate (12-methyl-tridecanoyl, iso-C14) => CDP-1,2-diisotetradecanoylglycerol (12-methyl-tridecanoyl, iso-C14) + Diphosphate  (cytoplasm)
   Genes: ERR171273.contigs.RAST.CDS.1078
   MetaNetX MNXR80503

92. isotetradecanoyl-CDPdiacylglycerolsn-glycerol-3-phosphate 3-phosphatidyltransferase, EC 2.7.8.5
   CDP-1,2-diisotetradecanoylglycerol (12-methyl-tridecanoyl, iso-C14) + Glycerol 3-phosphate => CMP + H+ + Phosphatidylglycerophosphate (12-methyltridecanoyl, iso-C14)  (cytoplasm)
   Genes: ERR171273.contigs.RAST.CDS.123 or ERR171273.contigs.RAST.CDS.906
   MetaNetX MNXR28718

93. isotetradecanoyl-CDPdiacylglycerol-serine O-phosphatidyltransferase, EC 2.7.8.8
   CDP-1,2-diisotetradecanoylglycerol (12-methyl-tridecanoyl, iso-C14) + L-serine => CMP + H+ + Phosphatidylserine (12-methyl-tridecanoyl, iso-C14)  (cytoplasm)
   Genes: ERR171273.contigs.RAST.CDS.1024
   MetaNetX MNXR28685

94. isotetradecanoyl-phosphatidylserine decarboxylase, EC 4.1.1.65
   H+ + Phosphatidylserine (12-methyl-tridecanoyl, iso-C14) => CO2 + Phosphatidylethanolamine (12-methyl-tridecanoyl, iso-C14)  (cytoplasm)
   Genes: ERR171273.contigs.RAST.CDS.1023
   MetaNetX MNXR28691

95. isopentadecanoyl-glycerol-3-phosphate O-acyltransferase, EC 2.3.1.15
   Glycerol 3-phosphate + H+ + fa3coa,Iso-C15:0 CoA Isopentadecanoyl-CoA => 1-isopentadecanoyl-sn-glycerol 3-phosphate (13-methyl-tetradecanoyl, iso-C15) + CoA  (cytoplasm)
   Genes: ERR171273.contigs.RAST.CDS.2088 and ERR171273.contigs.RAST.CDS.1182
   MetaNetX MNXR28665

96. isopentadecanoyl-1-acylglycerol-3-phosphate O-acyltransferase, EC 2.3.1.51
   1-isopentadecanoyl-sn-glycerol 3-phosphate (13-methyl-tetradecanoyl, iso-C15) + fa3coa,Iso-C15:0 CoA Isopentadecanoyl-CoA => CoA + H+ + 1,2-diisopentadecanoyl-sn-glycerol 3-phosphate (13-methyl-tetradecanoyl, iso-C15)  (cytoplasm)
   Genes: ERR171273.contigs.RAST.CDS.2596 or ERR171273.contigs.RAST.CDS.743
   MetaNetX MNXR28674

97. isopentadecanoyl-phosphatidate cytidylyltransferase, EC 2.7.7.41
   CTP + H+ + 1,2-diisopentadecanoyl-sn-glycerol 3-phosphate (13-methyl-tetradecanoyl, iso-C15) => CDP-1,2-diisopentadecanoylglycerol (13-methyl-tetradecanoyl, iso-C15) + Diphosphate  (cytoplasm)
   Genes: ERR171273.contigs.RAST.CDS.1078
   MetaNetX MNXR80504

98. isopentadecanoyl-CDPdiacylglycerolsn-glycerol-3-phosphate 3-phosphatidyltransferase, EC 2.7.8.5
   CDP-1,2-diisopentadecanoylglycerol (13-methyl-tetradecanoyl, iso-C15) + Glycerol 3-phosphate => CMP + H+ + Phosphatidylglycerophosphate (13-methyltetradecanoyl, iso-C15)  (cytoplasm)
   Genes: ERR171273.contigs.RAST.CDS.906 or ERR171273.contigs.RAST.CDS.123
   MetaNetX MNXR28719

99. isopentadecanoyl-CDPdiacylglycerol-serine O-phosphatidyltransferase, EC 2.7.8.8
   CDP-1,2-diisopentadecanoylglycerol (13-methyl-tetradecanoyl, iso-C15) + L-serine => CMP + H+ + Phosphatidylserine (13-methyl-tetradecanoyl, iso-C15)  (cytoplasm)
   Genes: ERR171273.contigs.RAST.CDS.1024
   MetaNetX MNXR28686

100. isopentadecanoyl-phosphatidylserine decarboxylase, EC 4.1.1.65
   H+ + Phosphatidylserine (13-methyl-tetradecanoyl, iso-C15) => CO2 + Phosphatidylethanolamine (13-methyl-tetradecanoyl, iso-C15)  (cytoplasm)
   Genes: ERR171273.contigs.RAST.CDS.1023
   MetaNetX MNXR28692

101. isohexadecanoyl-glycerol-3-phosphate O-acyltransferase, EC 2.3.1.15
   Glycerol 3-phosphate + H+ + fa6coa,Iso-C16:0 CoA Isohexadecanoyl-CoA => 1-isohexadecanoyl-sn-glycerol 3-phosphate (14-methyl-pentadecanoyl, iso-C16) + CoA  (cytoplasm)
   Genes: ERR171273.contigs.RAST.CDS.2088 and ERR171273.contigs.RAST.CDS.1182
   MetaNetX MNXR28667

102. isohexadecanoyl-1-acylglycerol-3-phosphate O-acyltransferase, EC 2.3.1.51
   1-isohexadecanoyl-sn-glycerol 3-phosphate (14-methyl-pentadecanoyl, iso-C16) + fa6coa,Iso-C16:0 CoA Isohexadecanoyl-CoA => CoA + H+ + 1,2-diisohexadecanoyl-sn-glycerol 3-phosphate (14-methyl-pentadecanoyl, iso-C16)  (cytoplasm)
   Genes: ERR171273.contigs.RAST.CDS.2596 or ERR171273.contigs.RAST.CDS.743
   MetaNetX MNXR28676

103. isohexadecanoyl-phosphatidate cytidylyltransferase, EC 2.7.7.41
   CTP + H+ + 1,2-diisohexadecanoyl-sn-glycerol 3-phosphate (14-methyl-pentadecanoyl, iso-C16) => CDP-1,2-diisohexadecanoylglycerol (14-methyl-pentadecanoyl, iso-C16) + Diphosphate  (cytoplasm)
   Genes: ERR171273.contigs.RAST.CDS.1078
   MetaNetX MNXR80506

104. isohexadecanoyl-CDPdiacylglycerolsn-glycerol-3-phosphate 3-phosphatidyltransferase, EC 2.7.8.5
   CDP-1,2-diisohexadecanoylglycerol (14-methyl-pentadecanoyl, iso-C16) + Glycerol 3-phosphate => CMP + H+ + Phosphatidylglycerophosphate (14-methylpentadecanoyl, iso-C16)  (cytoplasm)
   Genes: ERR171273.contigs.RAST.CDS.123 or ERR171273.contigs.RAST.CDS.906
   MetaNetX MNXR28721

105. isohexadecanoyl-CDPdiacylglycerol-serine O-phosphatidyltransferase, EC 2.7.8.8
   CDP-1,2-diisohexadecanoylglycerol (14-methyl-pentadecanoyl, iso-C16) + L-serine => CMP + H+ + Phosphatidylserine (14-methyl-pentadecanoyl, iso-C16)  (cytoplasm)
   Genes: ERR171273.contigs.RAST.CDS.1024
   MetaNetX MNXR28688

106. isohexadecanoyl-phosphatidylserine decarboxylase, EC 4.1.1.65
   H+ + Phosphatidylserine (14-methyl-pentadecanoyl, iso-C16) => CO2 + Phosphatidylethanolamine (14-methyl-pentadecanoyl, iso-C16)  (cytoplasm)
   Genes: ERR171273.contigs.RAST.CDS.1023
   MetaNetX MNXR28694

107. isoheptadecanoyl-glycerol-3-phosphate O-acyltransferase, EC 2.3.1.15
   Glycerol 3-phosphate + fa11coa, Iso-C17:0 CoA Isoheptadecanoyl-CoA => 1-isoheptadecanoyl-sn-glycerol 3-phosphate (15-methyl-hexadecanoyl, iso-C17) + CoA  (cytoplasm)
   Genes: ERR171273.contigs.RAST.CDS.1182 and ERR171273.contigs.RAST.CDS.2088
   MetaNetX MNXR28662

108. isoheptadecanoyl-1-acylglycerol-3-phosphate O-acyltransferase, EC 2.3.1.51
   1-isoheptadecanoyl-sn-glycerol 3-phosphate (15-methyl-hexadecanoyl, iso-C17) + fa11coa, Iso-C17:0 CoA Isoheptadecanoyl-CoA => CoA + 1,2-diisoheptadecanoyl-sn-glycerol 3-phosphate (15-methyl-hexadecanoyl, iso-C17)  (cytoplasm)
   Genes: ERR171273.contigs.RAST.CDS.743 or ERR171273.contigs.RAST.CDS.2596
   MetaNetX MNXR28672

109. isoheptadecanoyl-phosphatidate cytidylyltransferase, EC 2.7.7.41
   CTP + H+ + 1,2-diisoheptadecanoyl-sn-glycerol 3-phosphate (15-methyl-hexadecanoyl, iso-C17) => CDP-1,2-diisoheptadecanoylglycerol (15-methyl-hexadecanoyl, iso-C17) + Diphosphate  (cytoplasm)
   Genes: ERR171273.contigs.RAST.CDS.1078
   MetaNetX MNXR80501

110. isoheptadecanoyl-CDPdiacylglycerolsn-glycerol-3-phosphate 3-phosphatidyltransferase, EC 2.7.8.5
   CDP-1,2-diisoheptadecanoylglycerol (15-methyl-hexadecanoyl, iso-C17) + Glycerol 3-phosphate => CMP + H+ + Phosphatidylglycerophosphate (15-methyl-hexadecanoyl, iso-C17)  (cytoplasm)
   Genes: ERR171273.contigs.RAST.CDS.906 or ERR171273.contigs.RAST.CDS.123
   MetaNetX MNXR28716

111. isoheptadecanoyl-Phosphatidylglycerophosphate phosphohydrolase, EC 3.1.3.27
   H2O + Phosphatidylglycerophosphate (15-methyl-hexadecanoyl, iso-C17) => Phosphatidylglycerol (15-methyl-hexadecanoyl, iso-C17) + phosphate  (cytoplasm)
   MetaNetX MNXR28722

112. isoheptadecanoyl-CDPdiacylglycerol-serine O-phosphatidyltransferase, EC 2.7.8.8
   CDP-1,2-diisoheptadecanoylglycerol (15-methyl-hexadecanoyl, iso-C17) + L-serine => CMP + H+ + Phosphatidylserine (15-methyl-hexadecanoyl, iso-C17)  (cytoplasm)
   Genes: ERR171273.contigs.RAST.CDS.1024
   MetaNetX MNXR28683

113. isoheptadecanoyl-phosphatidylserine decarboxylase, EC 4.1.1.65
   H+ + Phosphatidylserine (15-methyl-hexadecanoyl, iso-C17) => CO2 + Phosphatidylethanolamine (15-methyl-hexadecanoyl, iso-C17)  (cytoplasm)
   Genes: ERR171273.contigs.RAST.CDS.1023
   MetaNetX MNXR28689

114. glycerol-3-phosphate cytidylyltransferase, EC 2.7.7.39
   CTP + Glycerol 3-phosphate + H+ => CDPglycerol + Diphosphate  (cytoplasm)
   MetaNetX MNXR99874

115. Glycerol-3-Phosphate Dehydrogenase (NAD), EC 1.1.1.94
   Glycerol 3-phosphate + NAD+ <=> Dihydroxyacetone phosphate + H+ + NADH  (cytoplasm)
   Genes: ERR171273.contigs.RAST.CDS.1183
   MetaNetX MNXR2438

116. Alkaline Phosphatase, EC 3.1.3.1
   Dihydroxyacetone phosphate + H2O => glycerone + phosphate  (cytoplasm)
   Genes: ERR171273.contigs.RAST.CDS.2509
   MetaNetX MNXR662

117. dihydroxyacetone kinase, EC 2.7.1.29
   ATP + glycerone => ADP + Dihydroxyacetone phosphate + H+  (cytoplasm)
   Genes: ERR171273.contigs.RAST.CDS.3149 or ERR171273.contigs.RAST.CDS.1499 or ERR171273.contigs.RAST.CDS.3148
   MetaNetX MNXR1537

118. glycerol-3-phosphate dehydrogenase (NADP), EC 1.1.1.94
   Glycerol 3-phosphate + NADP+ => Dihydroxyacetone phosphate + H+ + NADPH  (cytoplasm)
   Genes: ERR171273.contigs.RAST.CDS.1183
   Rhea 11099; KEGG R00844; MetaNetX MNXR99877

119. Phosphatidylserine syntase (n-C18:0), EC 2.7.8.8
   CDP-1,2-dioctadecanoylglycerol + L-serine => CMP + H+ + phosphatidylserine (dioctadecanoyl, n-C18:0)  (cytoplasm)
   Genes: ERR171273.contigs.RAST.CDS.1024
   MetaNetX MNXR69817

120. Phosphatidylserine decarboxylase (n-C18:0), EC 4.1.1.65
   H+ + phosphatidylserine (dioctadecanoyl, n-C18:0) => CO2 + phosphatidylethanolamine (dioctadecanoyl, n-C18:0)  (cytoplasm)
   Genes: ERR171273.contigs.RAST.CDS.1023
   MetaNetX MNXR69806

121. anteisopentadecanoyl-UDP-glucosyltransferase (monoglucosyl)
   1,2-Dianteisopentadecanoyl-sn-glycerol + UDPglucose <=> H+ + Monoglucosyl-1,2 dianteisopentadecanoylglycerol + UDP  (cytoplasm)
   Genes: ERR171273.contigs.RAST.CDS.642
   MetaNetX MNXR80532

122. anteisopentadecanoyl-UDP-glucosyltransferase (diglucosyl)
   Monoglucosyl-1,2 dianteisopentadecanoylglycerol + UDPglucose <=> Diglucosyl-1,2 dianteisopentadecanoylglycerol + H+ + UDP  (cytoplasm)
   Genes: ERR171273.contigs.RAST.CDS.642
   MetaNetX MNXR80523

123. diacylglycerol kinase (n-C12:0), EC 2.7.1.107
   1,2-Diacyl-sn-glycerol (didodecanoyl, n-C12:0) + ATP => ADP + H+ + 1,2-didodecanoyl-sn-glycerol 3-phosphate  (cytoplasm)
   Genes: ERR171273.contigs.RAST.CDS.1509
   MetaNetX MNXR94179

124. diacylglycerol kinase (n-C14:0), EC 2.7.1.107
   1,2-Diacyl-sn-glycerol (ditetradecanoyl, n-C14:0) + ATP => ADP + H+ + 1,2-ditetradecanoyl-sn-glycerol 3-phosphate  (cytoplasm)
   Genes: ERR171273.contigs.RAST.CDS.1509
   MetaNetX MNXR94180

125. diacylglycerol kinase (n-C14:1), EC 2.7.1.107
   1,2-Diacyl-sn-glycerol (ditetradec-7-enoyl, n-C14:1) + ATP => ADP + H+ + 1,2-ditetradec-7-enoyl-sn-glycerol 3-phosphate  (cytoplasm)
   Genes: ERR171273.contigs.RAST.CDS.1509
   MetaNetX MNXR94181

126. diacylglycerol kinase (n-C16:0), EC 2.7.1.107
   1,2-Diacyl-sn-glycerol (dihexadecanoyl, n-C16:0) + ATP => ADP + H+ + 1,2-dihexadecanoyl-sn-glycerol 3-phosphate  (cytoplasm)
   Genes: ERR171273.contigs.RAST.CDS.1509
   MetaNetX MNXR82117

127. diacylglycerol kinase (n-C16:1), EC 2.7.1.107
   1,2-Diacyl-sn-glycerol (dihexadec-9-enoyl, n-C16:1) + ATP => ADP + H+ + 1,2-dihexadec-9-enoyl-sn-glycerol 3-phosphate  (cytoplasm)
   Genes: ERR171273.contigs.RAST.CDS.1509
   MetaNetX MNXR94182

128. diacylglycerol kinase (n-C18:0), EC 2.7.1.107
   1,2-Diacyl-sn-glycerol (dioctadecanoyl, n-C18:0) + ATP => ADP + H+ + 1,2-dioctadecanoyl-sn-glycerol 3-phosphate  (cytoplasm)
   Genes: ERR171273.contigs.RAST.CDS.1509
   MetaNetX MNXR94183

129. diacylglycerol kinase (n-C18:1), EC 2.7.1.107
   1,2-Diacyl-sn-glycerol (dioctadec-11-enoyl, n-C18:1) + ATP => ADP + H+ + 1,2-dioctadec-11-enoyl-sn-glycerol 3-phosphate  (cytoplasm)
   Genes: ERR171273.contigs.RAST.CDS.1509
   MetaNetX MNXR94184

130. Glycerophosphodiester Phosphodiesterase (Glycerophosphocholine), EC 3.1.4.2, 3.1.4.46
   sn-Glycero-3-phosphocholine + H2O => Choline + Glycerol 3-phosphate + H+  (cytoplasm)
   Genes: ERR171273.contigs.RAST.CDS.1846
   Rhea 16064; KEGG R01030; MetaNetX MNXR100410

131. anteisoheptadecanoyl-Diacylglycerol kinase, EC 2.7.1.107
   1,2-Dianteisoheptadecanoyl-sn-glycerol + ATP => ADP + H+ + 1,2-dianteisoheptadecanoyl-sn-glycerol 3-phosphate (14-methyl-hexadecanoyl, anteiso-C17)  (cytoplasm)
   Genes: ERR171273.contigs.RAST.CDS.1509
   MetaNetX MNXR28711

132. anteisopentadecanoyl-Diacylglycerol kinase, EC 2.7.1.107
   1,2-Dianteisopentadecanoyl-sn-glycerol + ATP => ADP + H+ + 1,2-dianteisopentadecanoyl-sn-glycerol 3-phosphate (12-methyl-tetradecanoyl, anteiso-C15)  (cytoplasm)
   Genes: ERR171273.contigs.RAST.CDS.1509
   MetaNetX MNXR28714

133. isoheptadecanoyl-Diacylglycerol kinase, EC 2.7.1.107
   1,2-Diisoheptadecanoyl-sn-glycerol + ATP => ADP + H+ + 1,2-diisoheptadecanoyl-sn-glycerol 3-phosphate (15-methyl-hexadecanoyl, iso-C17)  (cytoplasm)
   Genes: ERR171273.contigs.RAST.CDS.1509
   MetaNetX MNXR28710

134. isohexadecanoyl-Diacylglycerol kinase, EC 2.7.1.107
   1,2-Diisohexadecanoyl-sn-glycerol + ATP => ADP + H+ + 1,2-diisohexadecanoyl-sn-glycerol 3-phosphate (14-methyl-pentadecanoyl, iso-C16)  (cytoplasm)
   Genes: ERR171273.contigs.RAST.CDS.1509
   MetaNetX MNXR28715

135. isopentadecanoyl-Diacylglycerol kinase, EC 2.7.1.107
   1,2-Diisopentadecanoyl-sn-glycerol + ATP => ADP + H+ + 1,2-diisopentadecanoyl-sn-glycerol 3-phosphate (13-methyl-tetradecanoyl, iso-C15)  (cytoplasm)
   Genes: ERR171273.contigs.RAST.CDS.1509
   MetaNetX MNXR28713

136. isotetradecanoyl-Diacylglycerol kinase, EC 2.7.1.107
   1,2-Diisotetradecanoyl-sn-glycerol + ATP => ADP + H+ + 1,2-diisotetradecanoyl-sn-glycerol 3-phosphate (12-methyl-tridecanoyl, iso-C14)  (cytoplasm)
   Genes: ERR171273.contigs.RAST.CDS.1509
   MetaNetX MNXR28712

137. Lysophospholipase L1 (2-acylglycerophosphoethanolamine, n-C12:0), EC 3.1.1.5
   1-Acyl-sn-glycero-3-phosphoethanolamine (n-C12:0) + H2O => laurate + sn-Glycero-3-phosphoethanolamine + H+  (cytoplasm)
   Genes: ERR171273.contigs.RAST.CDS.1214 or ERR171273.contigs.RAST.CDS.353
   MetaNetX MNXR94194

138. Glycerophosphodiester phosphodiesterase (Glycerophosphoethanolamine), EC 3.1.4.46
   sn-Glycero-3-phosphoethanolamine + H2O => Ethanolamine + Glycerol 3-phosphate + H+  (cytoplasm)
   Genes: ERR171273.contigs.RAST.CDS.1846
   MetaNetX MNXR2803

139. Lysophospholipase L1 (2-acylglycerophosphoethanolamine, n-C14:0), EC 3.1.1.5
   1-Acyl-sn-glycero-3-phosphoethanolamine (n-C14:0) + H2O => sn-Glycero-3-phosphoethanolamine + H+ + tetradecanoate (n-C14:0)  (cytoplasm)
   Genes: ERR171273.contigs.RAST.CDS.353 or ERR171273.contigs.RAST.CDS.1214
   MetaNetX MNXR3277

140. Lysophospholipase L1 (2-acylglycerophosphoethanolamine, n-C14:1), EC 3.1.1.5
   1-Acyl-sn-glycero-3-phosphoethanolamine (n-C14:1) + H2O => sn-Glycero-3-phosphoethanolamine + H+ + tetradecenoate (n-C14:1)  (cytoplasm)
   Genes: ERR171273.contigs.RAST.CDS.353 or ERR171273.contigs.RAST.CDS.1214
   MetaNetX MNXR94195

141. Lysophospholipase L1 (2-acylglycerophosphoethanolamine, n-C16:0), EC 3.1.1.5
   1-Acyl-sn-glycero-3-phosphoethanolamine (n-C16:0) + H2O => sn-Glycero-3-phosphoethanolamine + H+ + Hexadecanoate (n-C16:0)  (cytoplasm)
   Genes: ERR171273.contigs.RAST.CDS.1214 or ERR171273.contigs.RAST.CDS.353
   MetaNetX MNXR3279

142. Lysophospholipase L1 (2-acylglycerophosphoethanolamine, n-C16:1), EC 3.1.1.5
   1-Acyl-sn-glycero-3-phosphoethanolamine (n-C16:1) + H2O => sn-Glycero-3-phosphoethanolamine + H+ + Hexadecenoate (n-C16:1)  (cytoplasm)
   Genes: ERR171273.contigs.RAST.CDS.353 or ERR171273.contigs.RAST.CDS.1214
   MetaNetX MNXR94196

143. Lysophospholipase L1 (2-acylglycerophosphoethanolamine, n-C18:0), EC 3.1.1.5
   1-Acyl-sn-glycero-3-phosphoethanolamine (n-C18:0) + H2O => sn-Glycero-3-phosphoethanolamine + H+ + octadecanoate (n-C18:0)  (cytoplasm)
   Genes: ERR171273.contigs.RAST.CDS.353 or ERR171273.contigs.RAST.CDS.1214
   MetaNetX MNXR80382

144. Lysophospholipase L1 (2-acylglycerophosphoethanolamine, n-C18:1), EC 3.1.1.5
   1-Acyl-sn-glycero-3-phosphoethanolamine (n-C18:1) + H2O => sn-Glycero-3-phosphoethanolamine + H+ + octadecenoate (n-C18:1)  (cytoplasm)
   Genes: ERR171273.contigs.RAST.CDS.353 or ERR171273.contigs.RAST.CDS.1214
   MetaNetX MNXR80383

145. Lysophospholipase L1 (2-acylglycerophosphoglycerol, n-C12:0), EC 3.1.1.5
   1-Acyl-sn-glycero-3-phosphoglycerol (n-C12:0) + H2O => laurate + Glycerophosphoglycerol + H+  (cytoplasm)
   Genes: ERR171273.contigs.RAST.CDS.353 or ERR171273.contigs.RAST.CDS.1214
   MetaNetX MNXR94197

146. Glycerophosphodiester phosphodiesterase (Glycerophosphoglycerol), EC 3.1.4.46
   Glycerophosphoglycerol + H2O => Glycerol 3-phosphate + Glycerol + H+  (cytoplasm)
   Genes: ERR171273.contigs.RAST.CDS.1846
   MetaNetX MNXR69183

147. Lysophospholipase L1 (2-acylglycerophosphoglycerol, n-C14:0), EC 3.1.1.5
   1-Acyl-sn-glycero-3-phosphoglycerol (n-C14:0) + H2O => Glycerophosphoglycerol + H+ + tetradecanoate (n-C14:0)  (cytoplasm)
   Genes: ERR171273.contigs.RAST.CDS.353 or ERR171273.contigs.RAST.CDS.1214
   MetaNetX MNXR94198

148. Lysophospholipase L1 (2-acylglycerophosphoglycerol, n-C14:1), EC 3.1.1.5
   1-Acyl-sn-glycero-3-phosphoglycerol (n-C14:1) + H2O => Glycerophosphoglycerol + H+ + tetradecenoate (n-C14:1)  (cytoplasm)
   Genes: ERR171273.contigs.RAST.CDS.1214 or ERR171273.contigs.RAST.CDS.353
   MetaNetX MNXR94199

149. Lysophospholipase L1 (2-acylglycerophosphoglycerol, n-C16:0), EC 3.1.1.5
   1-Acyl-sn-glycero-3-phosphoglycerol (n-C16:0) + H2O => Glycerophosphoglycerol + H+ + Hexadecanoate (n-C16:0)  (cytoplasm)
   Genes: ERR171273.contigs.RAST.CDS.353 or ERR171273.contigs.RAST.CDS.1214
   MetaNetX MNXR94200

150. Lysophospholipase L1 (2-acylglycerophosphoglycerol, n-C16:1), EC 3.1.1.5
   1-Acyl-sn-glycero-3-phosphoglycerol (n-C16:1) + H2O => Glycerophosphoglycerol + H+ + Hexadecenoate (n-C16:1)  (cytoplasm)
   Genes: ERR171273.contigs.RAST.CDS.353 or ERR171273.contigs.RAST.CDS.1214
   MetaNetX MNXR94201

151. Lysophospholipase L1 (2-acylglycerophosphoglycerol, n-C18:0), EC 3.1.1.5
   1-Acyl-sn-glycero-3-phosphoglycerol (n-C18:0) + H2O => Glycerophosphoglycerol + H+ + octadecanoate (n-C18:0)  (cytoplasm)
   Genes: ERR171273.contigs.RAST.CDS.353 or ERR171273.contigs.RAST.CDS.1214
   MetaNetX MNXR94202

152. Lysophospholipase L1 (2-acylglycerophosphoglycerol, n-C18:1), EC 3.1.1.5
   1-Acyl-sn-glycero-3-phosphoglycerol (n-C18:1) + H2O => Glycerophosphoglycerol + H+ + octadecenoate (n-C18:1)  (cytoplasm)
   Genes: ERR171273.contigs.RAST.CDS.353 or ERR171273.contigs.RAST.CDS.1214
   MetaNetX MNXR69346

153. Lysophospholipase L2 (2-acylglycerophosphotidate, n-C12:0), EC 3.1.1.5
   2-dodecanoyl-sn-glycerol 3-phosphate + H2O => laurate + Glycerol 3-phosphate + 2 H+  (cytoplasm)
   Genes: ERR171273.contigs.RAST.CDS.1214 or ERR171273.contigs.RAST.CDS.353
   MetaNetX MNXR69347

154. Lysophospholipase L2 (2-acylglycerophosphotidate, n-C14:0), EC 3.1.1.5
   2-tetradecanoyl-sn-glycerol 3-phosphate + H2O => Glycerol 3-phosphate + 2 H+ + tetradecanoate (n-C14:0)  (cytoplasm)
   Genes: ERR171273.contigs.RAST.CDS.1214 or ERR171273.contigs.RAST.CDS.353
   MetaNetX MNXR69348

155. Lysophospholipase L2 (2-acylglycerophosphotidate, n-C14:1), EC 3.1.1.5
   2-tetradec-7-enoyl-sn-glycerol 3-phosphate + H2O => Glycerol 3-phosphate + 2 H+ + tetradecenoate (n-C14:1)  (cytoplasm)
   Genes: ERR171273.contigs.RAST.CDS.353 or ERR171273.contigs.RAST.CDS.1214
   MetaNetX MNXR69349

156. Lysophospholipase L2 (2-acylglycerophosphotidate, n-C16:0), EC 3.1.1.5
   2-hexadecanoyl-sn-glycerol 3-phosphate + H2O => Glycerol 3-phosphate + 2 H+ + Hexadecanoate (n-C16:0)  (cytoplasm)
   Genes: ERR171273.contigs.RAST.CDS.1214 or ERR171273.contigs.RAST.CDS.353
   MetaNetX MNXR83224

157. Lysophospholipase L2 (2-acylglycerophosphotidate, n-C16:1), EC 3.1.1.5
   2-hexadec-9-enoyl-sn-glycerol 3-phosphate + H2O => Glycerol 3-phosphate + 2 H+ + Hexadecenoate (n-C16:1)  (cytoplasm)
   Genes: ERR171273.contigs.RAST.CDS.353 or ERR171273.contigs.RAST.CDS.1214
   MetaNetX MNXR80385

158. Lysophospholipase L2 (2-acylglycerophosphotidate, n-C18:0), EC 3.1.1.5
   2-octadecanoyl-sn-glycerol 3-phosphate + H2O => Glycerol 3-phosphate + 2 H+ + octadecanoate (n-C18:0)  (cytoplasm)
   Genes: ERR171273.contigs.RAST.CDS.1214 or ERR171273.contigs.RAST.CDS.353
   MetaNetX MNXR83225

159. Lysophospholipase L2 (2-acylglycerophosphotidate, n-C18:1), EC 3.1.1.5
   2-octadec-11-enoyl-sn-glycerol 3-phosphate + H2O => Glycerol 3-phosphate + 2 H+ + octadecenoate (n-C18:1)  (cytoplasm)
   Genes: ERR171273.contigs.RAST.CDS.1214 or ERR171273.contigs.RAST.CDS.353
   MetaNetX MNXR69352

160. Lysophospholipase L2 (2-acylglycerophosphoethanolamine, n-C12:0), EC 3.1.1.5
   2-Acyl-sn-glycero-3-phosphoethanolamine (n-C12:0) + H2O => laurate + sn-Glycero-3-phosphoethanolamine + H+  (cytoplasm)
   Genes: ERR171273.contigs.RAST.CDS.1214 or ERR171273.contigs.RAST.CDS.353
   MetaNetX MNXR94217

161. Lysophospholipase L2 (2-acylglycerophosphoethanolamine, n-C14:0), EC 3.1.1.5
   2-Acyl-sn-glycero-3-phosphoethanolamine (n-C14:0) + H2O => sn-Glycero-3-phosphoethanolamine + H+ + tetradecanoate (n-C14:0)  (cytoplasm)
   Genes: ERR171273.contigs.RAST.CDS.353 or ERR171273.contigs.RAST.CDS.1214
   MetaNetX MNXR3312

162. Lysophospholipase L2 (2-acylglycerophosphoethanolamine, n-C14:1), EC 3.1.1.5
   2-Acyl-sn-glycero-3-phosphoethanolamine (n-C14:1) + H2O => sn-Glycero-3-phosphoethanolamine + H+ + tetradecenoate (n-C14:1)  (cytoplasm)
   Genes: ERR171273.contigs.RAST.CDS.1214 or ERR171273.contigs.RAST.CDS.353
   MetaNetX MNXR94218

163. Lysophospholipase L2 (2-acylglycerophosphoethanolamine, n-C16:0), EC 3.1.1.5
   2-Acyl-sn-glycero-3-phosphoethanolamine (n-C16:0) + H2O => sn-Glycero-3-phosphoethanolamine + H+ + Hexadecanoate (n-C16:0)  (cytoplasm)
   Genes: ERR171273.contigs.RAST.CDS.353 or ERR171273.contigs.RAST.CDS.1214
   MetaNetX MNXR69370

164. Lysophospholipase L2 (2-acylglycerophosphoethanolamine, n-C16:1), EC 3.1.1.5
   2-Acyl-sn-glycero-3-phosphoethanolamine (n-C16:1) + H2O => sn-Glycero-3-phosphoethanolamine + H+ + Hexadecenoate (n-C16:1)  (cytoplasm)
   Genes: ERR171273.contigs.RAST.CDS.353 or ERR171273.contigs.RAST.CDS.1214
   MetaNetX MNXR94219

165. Lysophospholipase L2 (2-acylglycerophosphoethanolamine, n-C18:0), EC 3.1.1.5
   2-Acyl-sn-glycero-3-phosphoethanolamine (n-C18:0) + H2O => sn-Glycero-3-phosphoethanolamine + H+ + octadecanoate (n-C18:0)  (cytoplasm)
   Genes: ERR171273.contigs.RAST.CDS.1214 or ERR171273.contigs.RAST.CDS.353
   MetaNetX MNXR69371

166. Lysophospholipase L2 (2-acylglycerophosphoethanolamine, n-C18:1), EC 3.1.1.5
   2-Acyl-sn-glycero-3-phosphoethanolamine (n-C18:1) + H2O => sn-Glycero-3-phosphoethanolamine + H+ + octadecenoate (n-C18:1)  (cytoplasm)
   Genes: ERR171273.contigs.RAST.CDS.1214 or ERR171273.contigs.RAST.CDS.353
   MetaNetX MNXR94220

167. Lysophospholipase L2 (2-acylglycerophosphoglycerol, n-C12:0), EC 3.1.1.5
   2-Acyl-sn-glycero-3-phosphoglycerol (n-C12:0) + H2O => laurate + Glycerophosphoglycerol + H+  (cytoplasm)
   Genes: ERR171273.contigs.RAST.CDS.353 or ERR171273.contigs.RAST.CDS.1214
   MetaNetX MNXR94221

168. Lysophospholipase L2 (2-acylglycerophosphoglycerol, n-C14:0), EC 3.1.1.5
   2-Acyl-sn-glycero-3-phosphoglycerol (n-C14:0) + H2O => Glycerophosphoglycerol + H+ + tetradecanoate (n-C14:0)  (cytoplasm)
   Genes: ERR171273.contigs.RAST.CDS.1214 or ERR171273.contigs.RAST.CDS.353
   MetaNetX MNXR94222

169. Lysophospholipase L2 (2-acylglycerophosphoglycerol, n-C14:1), EC 3.1.1.5
   2-Acyl-sn-glycero-3-phosphoglycerol (n-C14:1) + H2O => Glycerophosphoglycerol + H+ + tetradecenoate (n-C14:1)  (cytoplasm)
   Genes: ERR171273.contigs.RAST.CDS.353 or ERR171273.contigs.RAST.CDS.1214
   MetaNetX MNXR94223

170. Lysophospholipase L2 (2-acylglycerophosphoglycerol, n-C16:0), EC 3.1.1.5
   2-Acyl-sn-glycero-3-phosphoglycerol (n-C16:0) + H2O => Glycerophosphoglycerol + H+ + Hexadecanoate (n-C16:0)  (cytoplasm)
   Genes: ERR171273.contigs.RAST.CDS.1214 or ERR171273.contigs.RAST.CDS.353
   MetaNetX MNXR94224

171. Lysophospholipase L2 (2-acylglycerophosphoglycerol, n-C16:1), EC 3.1.1.5
   2-Acyl-sn-glycero-3-phosphoglycerol (n-C16:1) + H2O => Glycerophosphoglycerol + H+ + Hexadecenoate (n-C16:1)  (cytoplasm)
   Genes: ERR171273.contigs.RAST.CDS.1214 or ERR171273.contigs.RAST.CDS.353
   MetaNetX MNXR94225

172. Lysophospholipase L2 (2-acylglycerophosphoglycerol, n-C18:0), EC 3.1.1.5
   2-Acyl-sn-glycero-3-phosphoglycerol (n-C18:0) + H2O => Glycerophosphoglycerol + H+ + octadecanoate (n-C18:0)  (cytoplasm)
   Genes: ERR171273.contigs.RAST.CDS.353 or ERR171273.contigs.RAST.CDS.1214
   MetaNetX MNXR94226

173. Lysophospholipase L2 (2-acylglycerophosphoglycerol, n-C18:1), EC 3.1.1.5
   2-Acyl-sn-glycero-3-phosphoglycerol (n-C18:1) + H2O => Glycerophosphoglycerol + H+ + octadecenoate (n-C18:1)  (cytoplasm)
   Genes: ERR171273.contigs.RAST.CDS.1214 or ERR171273.contigs.RAST.CDS.353
   MetaNetX MNXR94227